Peptide metabolism in Roseburia intestinalis XB6B4
Subsystem of AGORA2 Roseburia intestinalis XB6B4, a genome-scale metabolic model of Roseburia intestinalis XB6B4, version 2.01. It holds 18 reactions and 2 genes.

1. Hydrolysis of L-alanyl-L-aspartate (ALAASP1c), EC 3.4.11.23
   L-alanyl-L-aspartate + Water ⇌ L-alanine + L-aspartate  (cytosol)
   Genes: RO1_38240 or RO1_14020

2. Hydrolysis of L-alanyl-L-glutamine (ALAGLN1c), EC 3.4.11.23
   L-alanyl-L-glutamine + Water ⇌ L-alanine + L-glutamine  (cytosol)
   Genes: RO1_38240 or RO1_14020

3. Hydrolysis of L-alanyl-L-glutamate (ALAGLU1c), EC 3.4.11.23
   L-alanyl-L-glutamate + Water ⇌ L-alanine + L-glutamate  (cytosol)
   Genes: RO1_38240 or RO1_14020

4. Hydrolysis of L-alanylglycine (ALAGLY1c), EC 3.4.11.23
   L-alanylglycine + Water ⇌ L-alanine + Glycine  (cytosol)
   Genes: RO1_38240 or RO1_14020

5. Hydrolysis of L-alanyl-L-histidine (ALAHIS1c), EC 3.4.11.23
   L-alanyl-L-histidine + Water ⇌ L-alanine + L-histidine  (cytosol)
   Genes: RO1_38240 or RO1_14020

6. Hydrolysis of L-alanyl-L-leucine (ALALEU1c), EC 3.4.11.23
   L-alanyl-L-leucine + Water ⇌ L-alanine + L-leucine  (cytosol)
   Genes: RO1_38240 or RO1_14020

7. Hydrolysis of L-alanyl-L-threonine (ALATHR1c), EC 3.4.11.23
   L-alanyl-L-threonine + Water ⇌ L-alanine + L-threonine  (cytosol)
   Genes: RO1_38240 or RO1_14020

8. Hydrolysis of L-methionyl-L-alanine (METALA1c), EC 3.4.11.23
   Water + L-methionyl-L-alanine ⇌ L-alanine + L-methionine  (cytosol)
   Genes: RO1_38240 or RO1_14020

9. Hydrolysis of Glycyl-L-methionine (GLYMET1c), EC 3.4.11.23
   Glycyl-L-methionine + Water ⇌ Glycine + L-methionine  (cytosol)
   Genes: RO1_38240 or RO1_14020

10. Hydrolysis of Glycyl-L-asparagine (GLYASN1c), EC 3.4.11.23
   Glycyl-L-asparagine + Water ⇌ L-asparagine + Glycine  (cytosol)
   Genes: RO1_38240 or RO1_14020

11. Hydrolysis of Glycyl-L-aspartate (GLYASP1c), EC 3.4.11.23
   Glycyl-L-aspartate + Water ⇌ L-aspartate + Glycine  (cytosol)
   Genes: RO1_38240 or RO1_14020

12. Hydrolysis of Glycyl-L-glutamine (GLYGLN1c), EC 3.4.11.23
   Glycyl-L-glutamine + Water ⇌ L-glutamine + Glycine  (cytosol)
   Genes: RO1_38240 or RO1_14020

13. Hydrolysis of Glycyl-L-glutamate (GLYGLU1c), EC 3.4.11.23
   Glycyl-L-glutamate + Water ⇌ L-glutamate + Glycine  (cytosol)
   Genes: RO1_38240 or RO1_14020

14. Hydrolysis of Glycylleucine (GLYLEUHYDROc), EC 3.4.11.2
   Glycylleucine + Water ⇌ Glycine + L-leucine  (cytosol)
   Genes: RO1_38240 or RO1_14020

15. Hydrolysis of Glycylphenylalanine (GLYPHEHYc), EC 3.4.11.2
   Glycylphenylalanine + Water ⇌ Glycine + L-phenylalanine  (cytosol)
   Genes: RO1_38240 or RO1_14020

16. Hydrolysis of Prolylglycine (GLYPROPRO1c), EC 3.4.13.18
   Glycylproline + Water ⇌ Glycine + L-proline  (cytosol)
   Genes: RO1_38240 or RO1_14020

17. Hydrolysis of Glycyl-L-tyrosine (GLYTYR1c), EC 3.4.11.23
   Glycyl-L-tyrosine + Water ⇌ Glycine + L-tyrosine  (cytosol)
   Genes: RO1_38240 or RO1_14020

18. Gly-Cys aminopeptidase (AMPTASEGC)
   Gly-Cys + Water → L-cysteine + Glycine  (cytosol)
   Genes: RO1_38240 or RO1_14020

Genes: RO1_38240, RO1_14020